Retinol metabolism in Lacticaseibacillus paracasei
Subsystem of Lactobacillus paracasei strain CAUH35 (Tjmoutinho/Lactobacillus), a genome-scale metabolic model of Lacticaseibacillus paracasei. It holds 4 reactions and 3 genes.
The model file names no subsystems; reactions are grouped by the subsystem or pathway that their identifiers have in BiGG, VMH, KEGG or MetaCyc, so a group may be only a fragment of its pathway.

- Palmitoyl-CoA + Retinol ⇌ CoA + Retinol palmitate in the cytosol. Palmitoyl-CoA:retinol O-acyltransferase (EC 2.3.1.76), encoded by 1597_._19_._peg_._924.
- Retinol + Acyl-CoA ⇌ CoA + H+ + Retinyl ester in the cytosol. Acyl-CoA:retinol O-acyltransferase (EC 2.3.1.76), encoded by 1597_._19_._peg_._924.
- NAD + Retinol ⇌ NADH + H+ + Retinal in the cytosol. Retinol:NAD+ oxidoreductase (EC 1.1.1.1, 1.1.1.105), encoded by 1597_._19_._peg_._2209 or 1597_._19_._peg_._717.
- Palmitoyl-CoA + 11-cis-Retinol ⇌ CoA + 11-cis-Retinyl palmitate in the cytosol. Palmitoyl-CoA:retinol O-acyltransferase (EC 2.3.1.76), encoded by 1597_._19_._peg_._924.